One subsystem of 33039.31 (emmamglass/ProbioticsAndWomensHealth), a genome-scale metabolic model of Mediterraneibacter torques: 12 reactions and 12 genes.
The model file names no subsystems; reactions are grouped by the subsystem or pathway that their identifiers have in BiGG, VMH, KEGG or MetaCyc, so a group may be only a fragment of its pathway.
Gene identifiers with a prefix, such as bco:Bcell_4192, appear to be sequence matches in KEGG and can belong to other species.

1. 5-amino-6-(5-phosphoribitylamino)uracil phosphatase, EC 3.1.3.-, 3.1.3.104
   5-Amino-6--5-phosphoribitylaminouracil + H2O → 4--1-D-Ribitylamino-5-aminouracil + Phosphate  (cytosol)
   Genes: bco:Bcell_4192 or erm:EYR00_04730 or nmk:CHR53_11150 or bson:S101395_04515 or bacp:SB24_12205

2. 5-amino-6-(D-ribitylamino)uracil butanedionetransferase, EC 2.5.1.78
   4--1-D-Ribitylamino-5-aminouracil + 3-4-dihydroxy-2-butanone4-phosphate → 2 H2O + Phosphate + H+ + 6-7-Dimethyl-8--1-D-ribityllumazine  (cytosol)
   Genes: euc:EC1_01480

3. 6,7-Dimethyl-8-(1-D-ribityl)lumazine:6,7-dimethyl-8-(1-D-ribityl), EC 2.5.1.9
   2 6-7-Dimethyl-8--1-D-ribityllumazine + H+ → Riboflavin + 4--1-D-Ribitylamino-5-aminouracil  (cytosol)
   Genes: euc:EC1_01500

4. ATP:riboflavin 5'-phosphotransferase, EC 2.7.1.26
   Riboflavin + ATP ⇌ FMN + ADP  (cytosol)
   Genes: sbr:SY1_23010 or rto:RTO_19550

5. ATP:FMN adenylyltransferase, EC 2.7.7.2
   ATP + FMN → FAD + PPi  (cytosol)
   Genes: sbr:SY1_23010 or rto:RTO_19550

6. Fmn Hydrolase, EC 3.1.3.-, 3.1.3.102, 3.1.3.2
   H2O + FMN → Phosphate + H+ + Riboflavin  (cytosol)
   Genes: erm:EYR00_04730

7. 3,4-Dihydroxy-2-butanone 4-phosphate synthase, EC 4.1.99.12
   D-Ribulose5-phosphate → 3-4-dihydroxy-2-butanone4-phosphate + Formate + H+  (cytosol)
   Genes: euc:EC1_01490

8. GTP 7,8-8,9-dihydrolase (diphosphate-forming), EC 3.5.4.25
   3 H2O + GTP → 2,5-Diamino-6-(5'-phosphoribosylamino)-4-pyrimidineone + PPi + Formate + 3 H+  (cytosol)
   Genes: euc:EC1_01490

9. 2,5-Diamino-6-(5-Phospho-D-Ribitylamino)Pyrimidin-4(3H)-One:Nad+ 1'-Oxidoreductase, EC 1.1.1.302
   NADH + H+ + 2,5-Diamino-6-(5'-phosphoribosylamino)-4-pyrimidineone ⇌ 2,5-diamino-6-ribitylamino-4(3H)-pyrimidinone 5'-phosphate + NAD  (cytosol)
   Genes: fai:FAD_1195

10. 2,5-Diamino-6-(5-Phospho-D-Ribitylamino)Pyrimidin-4(3H)-One:Nadp+ 1'-Oxidoreductase, EC 1.1.1.302
   NADPH + H+ + 2,5-Diamino-6-(5'-phosphoribosylamino)-4-pyrimidineone ⇌ NADP + 2,5-diamino-6-ribitylamino-4(3H)-pyrimidinone 5'-phosphate  (cytosol)
   Genes: fai:FAD_1195

11. 2,5-Diamino-6-hydroxy-4-(5-phosphoribosylamino)-pyrimidine 2-aminohydrolase, EC 3.5.4.26
   H2O + H+ + 2,5-Diamino-6-(5'-phosphoribosylamino)-4-pyrimidineone → 5-Amino-6--5-phosphoribosylaminouracil + NH3  (cytosol)
   Genes: aarg:Aargi30884_20900

12. 5-Amino-6-(5-Phosphoribitylamino)Uracil:Nadp+ 1'-Oxidoreductase, EC 1.1.1.193
   NADP + 5-Amino-6--5-phosphoribitylaminouracil ⇌ NADPH + H+ + 5-Amino-6--5-phosphoribosylaminouracil  (cytosol)
   Genes: aarg:Aargi30884_20900

Subsystem: Riboflavin metabolism